Folate metabolism in Bacillus cereus VD214
Subsystem of AGORA2 Bacillus cereus VD214, a genome-scale metabolic model of Bacillus cereus VD214, version 2.01. It holds 29 reactions and 41 genes.

- chorismate + L-glutamine -> 4-amino-4-deoxychorismate + L-glutamate in the cytosol. 4-amino-4-deoxychorismate synthase (EC 2.6.1.85), encoded by 1053245.3.58_22.peg or 1053245.3.59_21.peg. MetaNetX MNXR30623.
- 4-amino-4-deoxychorismate -> 4-Aminobenzoate + H+ + Pyruvate in the cytosol. 4-aminobenzoate synthase (EC 4.1.3.38), encoded by 1053245.3.60.peg. MetaNetX MNXR467.
- 2-Amino-4-hydroxy-6-hydroxymethyl-7,8-dihydropteridine + 4-Aminobenzoate -> Dihydropteroate + H2O in the cytosol. dihydropteroate synthase (EC 2.5.1.15), encoded by (IKI_RS25085 or WP_002104269.1) or WP_000664599.1. MetaNetX MNXR1587.
- ATP + Dihydropteroate + L-glutamate -> ADP + 7,8-Dihydrofolate + H+ + phosphate in the cytosol. dihydrofolate synthase (EC 6.3.2.12), encoded by 1053245.3.4743_11_19.peg. MetaNetX MNXR32670.
- 7,8-Dihydrofolate + NADP+ <-> Folate + NADPH in the cytosol. dihydrofolate reductase (EC 1.5.1.3), encoded by WP_000637202.1 or IKI_RS27830 or IKI_RS08440 or IKI_RS01085. MetaNetX MNXR2269.
- 7,8-Dihydrofolate + H+ + NADPH <-> NADP+ + 5,6,7,8-Tetrahydrofolate in the cytosol. Dihydrofolate Reductase (EC 1.5.1.3), encoded by 1053245.3.2445_12.peg or 1053245.3.572_12.peg or 1053245.3.61_16.peg or 1053245.3.963_12.peg. Rhea 15012; KEGG R00939; MetaNetX MNXR97401.
- 5-formyltetrahydrofolate(2-) + L-glutamate <-> H+ + N-Formyl-L-glutamate + 5,6,7,8-Tetrahydrofolate in the cytosol. 5-Formyltetrahydrofolate:L-glutamate N-formiminotransferase, encoded by WP_000598797.1 or IKI_RS16595.
- ATP + L-glutamate + 5,6,7,8-Tetrahydrofolate -> ADP + H+ + phosphate + Tetrahydrofolyl-[Glu](2) in the cytosol. TetrahydrofolateL-glutamate gamma-ligase (ADP-forming) (EC 6.3.2.17), encoded by 1053245.3.4743_11_19.peg. MetaNetX MNXR82872.
- ATP + Formate + 5,6,7,8-Tetrahydrofolate -> 10-Formyltetrahydrofolate + ADP + phosphate in the cytosol. Formate-Tetrahydrofolate Ligase (EC 6.3.2.17), encoded by IKI_RS07705 or WP_033659088.1. MetaNetX MNXR2319.
- 10-Formyltetrahydrofolate + ATP + 4 L-glutamate -> 10-formyltetrahydrofolate-[Glu](5) + ADP + 3 H2O + H+ + phosphate in the cytosol. Folylpolyglutamate Synthetase (10Fthf) (EC 6.3.2.17), encoded by IKI_RS19630 and IKI_RS19630. MetaNetX MNXR81305.
- H2O + 5,10-Methenyltetrahydrofolate <-> 10-Formyltetrahydrofolate + H+ in the cytosol. Methenyltetrahydrofolate Cyclohydrolase (EC 3.5.4.9), encoded by (WP_033659088.1 or IKI_RS07705) or (IKI_RS18200 and IKI_RS18200). Rhea 23703; KEGG R01655; MetaNetX MNXR101748.
- 5-Formiminotetrahydrofolate + L-glutamate <-> N-Formimidoyl-L-glutamate + H+ + 5,6,7,8-Tetrahydrofolate in the cytosol. Glutamate formiminotransferase (EC 2.1.2.5) @ Glutamate formyltransferase, encoded by IKI_RS16595 or WP_000598797.1. MetaNetX MNXR32839.
- Glycine + NAD+ + 5,6,7,8-Tetrahydrofolate -> CO2 + 5,10-Methylenetetrahydrofolate + NADH + Ammonium in the cytosol. Glycine Cleavage System (EC 2.1.2.10), encoded by IKI_RS26245 or WP_000088570.1. MetaNetX MNXR83036.
- 5-Methyltetrahydrofolate + NADP+ <-> 2 H+ + 5,10-Methylenetetrahydrofolate + NADPH in the cytosol. methylenetetrahydrofolate reductase NADPH2 (EC 1.5.1.20), encoded by IKI_RS18625. MetaNetX MNXR3645.
- 5,10-Methylenetetrahydrofolate + NADP+ <-> 5,10-Methenyltetrahydrofolate + NADPH in the cytosol. Methylenetetrahydrofolate Dehydrogenase (NADP) (EC 1.5.1.5), encoded by IKI_RS18200 and IKI_RS18200. Rhea 22815; KEGG R01220; MetaNetX MNXR101749.
- 5-formyltetrahydrofolate(2-) + H+ <-> H2O + 5,10-Methenyltetrahydrofolate in the cytosol. aminomethyltransferase, encoded by WP_000088570.1 or IKI_RS26245. MetaNetX MNXR2272.
- N2-Formyl-N1-(5-phospho-D-ribosyl)glycinamide + 2 H+ + 5,6,7,8-Tetrahydrofolate <-> N1-(5-Phospho-D-ribosyl)glycinamide + H2O + 5,10-Methenyltetrahydrofolate in the cytosol. rxn03005, encoded by IKI_RS26245 or WP_000088570.1.
- 2-Amino-4-hydroxy-6-hydroxymethyl-7,8-dihydropteridine diphosphate + 4-Aminobenzoate -> Dihydropteroate + Diphosphate in the cytosol. dihydropteroate synthase (EC 2.5.1.15), encoded by 1053245.3.61_16.peg. MetaNetX MNXR69004.
- 7,8-dihydroneopterin 3-triphosphate(4-) + 3 H2O -> Dihydroneopterin + 2 H+ + 3 phosphate in the cytosol. alkaline phosphatase (Dihydroneopterin) (EC 3.1.3.1), encoded by WP_000434869.1 or WP_000435005.1 or WP_000455364.1 or WP_000418929.1 or WP_000714919.1 or WP_000085634.1 or IKI_RS12115 or WP_000981473.1 or IKI_RS19080. MetaNetX MNXR603.
- Dihydroneopterin -> 2-Amino-4-hydroxy-6-hydroxymethyl-7,8-dihydropteridine + glycolaldehyde in the cytosol. dihydroneopterin aldolase (EC 4.1.2.25), encoded by 1053245.3.62_7.peg. MetaNetX MNXR1567.
- 2-Amino-4-hydroxy-6-hydroxymethyl-7,8-dihydropteridine + ATP -> 2-Amino-4-hydroxy-6-hydroxymethyl-7,8-dihydropteridine diphosphate + AMP + H+ in the cytosol. 2-amino-4-hydroxy-6-hydroxymethyldihydropteridine diphosphokinase (EC 2.7.6.3), encoded by 1053245.3.63.peg. MetaNetX MNXR55638.
- meso-2,6-Diaminoheptanedioate + H2O + NADP+ <-> H+ + L-2-Amino-6-oxopimelate + NADPH + Ammonium in the cytosol. Meso-diaminopimelate D-dehydrogenase (EC 1.4.1.16), encoded by 1053245.3.1653.peg. MetaNetX MNXR93769.
- 7,8-dihydroneopterin 3-triphosphate(4-) + H2O -> Dihydroneopterin monophosphate + H+ + Diphosphate in the cytosol. Dihydroneopterin triphosphate pyrophosphatase (EC 3.6.1.-), no gene assigned. MetaNetX MNXR1717.
- Dihydroneopterin monophosphate + H2O -> Dihydroneopterin + phosphate in the cytosol. Dihydroneopterin monophosphate dephosphorylase (EC 3.6.1.-), no gene assigned. MetaNetX MNXR1716.
- 5-formyltetrahydrofolate(2-) + ATP -> ADP + 5,10-Methenyltetrahydrofolate + phosphate in the cytosol. 5-Formethyltetrahydrofolate Cyclo-Ligase (EC 6.3.3.2), encoded by IKI_RS18680 or WP_000656841.1. Rhea 10491; KEGG R02301; MetaNetX MNXR99668.
- GTP + H2O -> Formamidopyrimidine nucleoside triphosphate in the cytosol. GTP 7, 8-8, 9-Dihydrolase (EC 3.5.4.16), encoded by IKI_RS04995 or (WP_000437101.1 or IKI_RS12265). MetaNetX MNXR2834.
- Formamidopyrimidine nucleoside triphosphate + H2O -> 2,5-Diaminopyrimidine nucleoside triphosphate + Formate + H+ in the cytosol. Formamidopyrimidine Nucleoside Triphosphate 7, 8-8, 9-Dihydrolase (EC 3.5.4.16), encoded by IKI_RS04995 or (WP_000437101.1 or IKI_RS12265). MetaNetX MNXR85297.
- 2,5-Diaminopyrimidine nucleoside triphosphate -> 2,5-Diamino-6-(5-triphosphoryl-3,4-trihydroxy-2-oxopentyl)- amino-4-oxopyrimidine in the cytosol. GTP 7, 8-8, 9-Dihydrolase (EC 3.5.4.16), encoded by IKI_RS04995 or (IKI_RS12265 or WP_000437101.1). MetaNetX MNXR74388.
- 7,8-dihydroneopterin 3-triphosphate(4-) + H2O -> 2,5-Diamino-6-(5-triphosphoryl-3,4-trihydroxy-2-oxopentyl)- amino-4-oxopyrimidine in the cytosol. 2-Amino-4-Hydroxy-6- (Erythro-1, 2, 3-Trihydroxypropyl) Dihydropteridine Triphosphate 7, 8-8, 9-Dihydrolase (EC 3.5.4.16), encoded by IKI_RS04995 or (IKI_RS12265 or WP_000437101.1). MetaNetX MNXR74304.

Genes: WP_000598797.1, IKI_RS16595, 1053245.3.60.peg, 1053245.3.58_22.peg, 1053245.3.59_21.peg, WP_000434869.1, WP_000435005.1, WP_000455364.1, WP_000418929.1, WP_000714919.1, WP_000085634.1, IKI_RS12115, WP_000981473.1, IKI_RS19080, 1053245.3.1653.peg, WP_000637202.1, IKI_RS27830, IKI_RS08440, IKI_RS01085, 1053245.3.2445_12.peg, 1053245.3.572_12.peg, 1053245.3.61_16.peg, 1053245.3.963_12.peg, 1053245.3.4743_11_19.peg, 1053245.3.62_7.peg, IKI_RS25085, WP_002104269.1, WP_000664599.1, WP_000088570.1, IKI_RS26245, IKI_RS19630, IKI_RS18680, WP_000656841.1, IKI_RS07705, WP_033659088.1, 1053245.3.63.peg, IKI_RS18625, IKI_RS18200, IKI_RS04995, WP_000437101.1, IKI_RS12265